A KEGG organism pathway
Organism: Corynebacterium sp. sy039 (Prokaryotes > Bacteria > Actinomycetota > Corynebacterium)
Genes are placed on KEGG's reference pathway by orthology. The organism may not use every step.

## Reaction sequence 1
1) Pantothenate => D-4'-Phosphopantothenate. ATP + Pantothenate <=> ADP + D-4'-Phosphopantothenate (R03018, EC 2.7.1.33). Catalysed by type I pantothenate kinase: FQV43_03250.
2) D-4'-Phosphopantothenate => (R)-4'-Phosphopantothenoyl-L-cysteine. CTP + D-4'-Phosphopantothenate + L-Cysteine <=> CMP + Diphosphate + (R)-4'-Phosphopantothenoyl-L-cysteine (R04231, EC 6.3.2.5). Catalysed by phosphopantothenoylcysteine decarboxylase / phosphopantothenate---cysteine ligase: coaBC (FQV43_05465).
3) (R)-4'-Phosphopantothenoyl-L-cysteine => Pantetheine 4'-phosphate. (R)-4'-Phosphopantothenoyl-L-cysteine <=> Pantetheine 4'-phosphate + CO2 (R03269, EC 4.1.1.36). Catalysed by phosphopantothenoylcysteine decarboxylase / phosphopantothenate---cysteine ligase: coaBC.
4) Pantetheine 4'-phosphate <=> Dephospho-CoA. ATP + Pantetheine 4'-phosphate <=> Diphosphate + Dephospho-CoA (R03035, EC 2.7.7.3). Catalysed by pantetheine-phosphate adenylyltransferase: coaD (FQV43_04570).
5) Dephospho-CoA => CoA. ATP + Dephospho-CoA <=> ADP + CoA (R00130, EC 2.7.1.24). Catalysed by dephospho-CoA kinase: FQV43_04615.

## Further reactions
  L-Valine <=> 3-Methyl-2-oxobutanoic acid. L-Valine + 2-Oxoglutarate <=> 3-Methyl-2-oxobutanoic acid + L-Glutamate (R01214, EC 2.6.1.42). Catalysed by branched-chain amino acid aminotransferase: FQV43_07095.
  CoA + Apo-[acyl-carrier protein] => Acyl-carrier protein + Adenosine 3',5'-bisphosphate. CoA + Apo-[acyl-carrier protein] <=> Adenosine 3',5'-bisphosphate + Acyl-carrier protein (R01625, EC 2.7.8.7). Catalysed by holo-[acyl-carrier protein] synthase: FQV43_07975; enterobactin synthetase component D / holo-[acyl-carrier protein] synthase: FQV43_06205.
  Pyruvate => (S)-2-Acetolactate. (S)-2-Acetolactate + CO2 <=> 2 Pyruvate (R00226, EC 2.2.1.6). Catalysed by acetolactate synthase I/II/III large subunit: FQV43_04015; acetolactate synthase I/III small subunit: ilvN (FQV43_04020).
  (S)-2-Acetolactate => (R)-2,3-Dihydroxy-3-methylbutanoate. (R)-2,3-Dihydroxy-3-methylbutanoate + NADP+ <=> (S)-2-Acetolactate + NADPH + H+ (R04439, EC 1.1.1.86). Catalysed by ketol-acid reductoisomerase: ilvC (FQV43_04025).
  Pantetheine => Pantetheine 4'-phosphate. ATP + Pantetheine <=> ADP + Pantetheine 4'-phosphate (R02971, EC 2.7.1.33). Catalysed by type I pantothenate kinase: FQV43_03250.
  N-((R)-Pantothenoyl)-L-cysteine => (R)-4'-Phosphopantothenoyl-L-cysteine. ATP + N-((R)-Pantothenoyl)-L-cysteine <=> ADP + (R)-4'-Phosphopantothenoyl-L-cysteine (R04391, EC 2.7.1.33). Catalysed by type I pantothenate kinase: FQV43_03250.

This pathway is Pantothenate and CoA biosynthesis - Corynebacterium sp. sy039.
KEGG pathway cory00770
Class: Metabolism > Metabolism of cofactors and vitamins

## Modules complete in this genome
  Coenzyme A biosynthesis, pantothenate => CoA (M00120)
